One subsystem of Gut microbiome atlas model msp_0551, a genome-scale metabolic model of [Eubacterium] sp. CAG:192 (metagenomic species pangenome msp_0551): 16 reactions.
The model file names no subsystems; reactions are grouped by the subsystem or pathway that their identifiers have in BiGG, VMH, KEGG or MetaCyc, so a group may be only a fragment of its pathway.

1. (R)-Mevalonate:NAD+ oxidoreductase (CoA-acetylating), EC 1.1.1.88
   2 NAD + CoA + Mevalonic acid <-> 2 NADH + 2 H+ + HMG-CoA  (cytosol)

2. ATP:(R)-5-phosphomevalonate phosphotransferase, EC 2.7.4.2
   ATP + 5-phosphomevalonate <-> ADP + 5-diphosphomevalonate  (cytosol)

3. ATP:(R)-5-diphosphomevalonate carboxy-lyase (dehydrating), EC 4.1.1.33
   ATP + 5-diphosphomevalonate -> ADP + Phosphate + CO2 + Isopentenyldiphosphate  (cytosol)

4. Isopentenyl-diphosphate delta3-delta2-isomerase, EC 5.3.3.2
   Isopentenyldiphosphate <-> DMAPP  (cytosol)

5. Dimethylallyl-diphosphate:isopentenyl-diphosphate, EC 2.5.1.1, 2.5.1.10, 2.5.1.29
   Isopentenyldiphosphate + DMAPP -> PPi + Geranyldiphosphate  (cytosol)

6. Geranyl-diphosphate:isopentenyl-diphosphate geranyltrans-transferase, EC 2.5.1.1, 2.5.1.10, 2.5.1.29
   Isopentenyldiphosphate + Geranyldiphosphate -> PPi + Farnesyldiphosphate  (cytosol)

7. trans,trans-Farnesyl-diphosphate:isopentenyl-diphosphate, EC 2.5.1.29
   Isopentenyldiphosphate + Farnesyldiphosphate -> PPi + Geranylgeranyl diphosphate  (cytosol)

8. Hexaprenyl-pyrophosphate-synthase, EC 2.5.1.83
   3 Isopentenyldiphosphate + Farnesyldiphosphate -> 3 PPi + all-trans-Hexaprenyl diphosphate  (cytosol)

9. di-trans,poly-cis-Decaprenyl-diphosphate:isopentenyl-diphosphate, EC 2.5.1.31
   7 Isopentenyldiphosphate + trans,trans,cis-Geranylgeranyl diphosphate -> 7 PPi + Bactoprenyl diphosphate  (cytosol)

10. CTP: 2-C-Methyl-D-erythritol 4-phosphate cytidylyltransferase, EC 2.7.7.60
   CTP + 2-C-methyl-D-erythritol4-phosphate <-> PPi + 4--cytidine5-diphospho-2-C-methyl-D-erythritol  (cytosol)

11. ATP: 4-(Cytidine 5'-diphospho)-2-C-methyl-D-erythritol, EC 2.7.1.148
   ATP + 4--cytidine5-diphospho-2-C-methyl-D-erythritol <-> ADP + 2-phospho-4--cytidine5-diphospho-2-C-methyl-D-erythritol  (cytosol)

12. 2-Phospho-4-(cytidine 5'-diphospho)-2-C-methyl-D-erythritol, EC 4.6.1.12
   CMP + 2-C-methyl-D-erythritol2-4-cyclodiphosphate -> 2-phospho-4--cytidine5-diphospho-2-C-methyl-D-erythritol  (cytosol)

13. 1-Deoxy-D-xylulose-5-phosphate isomeroreductase, EC 1.1.1.267
   NADP + 2-C-methyl-D-erythritol4-phosphate <-> NADPH + H+ + 1-deoxy-D-xylulose5-phosphate  (cytosol)

14. (E)-4-hydroxy-3-methylbut-2-en-1-yl-diphosphate:oxidized ferredoxinoxidoreductase (hydrating), EC 1.17.7.1
   2-C-methyl-D-erythritol2-4-cyclodiphosphate + 2 Reducedferredoxin <-> H2O + 1-Hydroxy-2-methyl-2-butenyl 4-diphosphate + 2 Oxidizedferredoxin  (cytosol)

15. isopentenyl-diphosphate:NAD(P)+ oxidoreductase, EC 1.17.1.2
   NADPH + H+ + 1-Hydroxy-2-methyl-2-butenyl 4-diphosphate -> H2O + NADP + Isopentenyldiphosphate  (cytosol)

16. 1-hydroxy-2-methyl-2-(E)-butenyl 4-diphosphate reductase (dmpp), EC 1.17.1.2
   NADH + H+ + 1-Hydroxy-2-methyl-2-butenyl 4-diphosphate -> H2O + NAD + DMAPP  (cytosol)

Subsystem: Terpenoid backbone biosynthesis